TRUNC_070 (petemeng/metagenomics-best-practices): 4,5-dichlorocatechol degradation
Organism: an organism or community that the file does not name
3 reactions and 1 gene.

1. 3-oxoadipate:NAD+ oxidoreductase (rxn02141_c0), EC 1.3.1.32
   H+ + NADH + Maleylacetate => NAD + 3-Oxoadipate  (cytosol)
   Genes: TRUNC_070__k141_48685_4
   KEGG R02988; MetaNetX MNXR107871

2. 3-oxoadipate:NADP+ oxidoreductase (rxn02142_c0), EC 1.3.1.32
   H+ + NADPH + Maleylacetate => NADP + 3-Oxoadipate  (cytosol)
   Genes: TRUNC_070__k141_48685_4
   KEGG R02989; MetaNetX MNXR107872

3. maleylacetate reductase (rxn16086_c0), EC 1.3.1.32
   H+ + NADH + 5-Methylmaleylacetate => NAD + 2-Methyl-3-oxoadipate  (cytosol)
   Genes: TRUNC_070__k141_48685_4